Path2Models BMID000000142798: Pantothenate and CoA biosynthesis
Organism: Enterobacter cloacae subsp. cloacae ENHKU01
20 reactions and 24 genes.
The model assigns no subsystems; reactions are grouped by the KEGG pathway of their KEGG reaction, so a group may be only a fragment of its pathway. Arrows are two-way because the pipeline did not curate directions.

1. pyruvate:pyruvate acetaldehydetransferase (decarboxylating) (MNXR392_i), EC 2.2.1.6, 4.1.3.18
   H(+) + 2 pyruvate <-> CO(2) + 2-acetyllactate  (intracellular)
   Genes: ECENHK_00395 or ECENHK_00400 or ECENHK_03790 or ECENHK_03795 or ECENHK_05925 or ECENHK_21485 or ECENHK_21490

2. 2,3-Dihydroxy-3-methylbutanoate:NADP+ oxidoreductase (isomerizing) (MNXR3145_i), EC 1.1.1.86
   H(+) + 2-acetyllactate + NADPH <-> NADP(+) + 2,3-dihydroxy-3-methylbutanoate  (intracellular)
   Genes: ECENHK_21460

3. 2,3-Dihydroxy-3-methylbutanoate hydro-lyase (MNXR1535_i), EC 4.2.1.9
   2,3-dihydroxy-3-methylbutanoate <-> H2O + 3-methyl-2-oxobutanoate  (intracellular)
   Genes: ECENHK_21475

4. L-Valine:2-oxoglutarate aminotransferase (MNXR32586_i), EC 2.6.1.42, 2.6.1.6
   3-methyl-2-oxobutanoate + L-glutamate <-> L-valine zwitterion + 2-oxoglutarate  (intracellular)
   Genes: ECENHK_21480 or ECENHK_00940 or ECENHK_15490

5. 5,10-Methylenetetrahydrofolate:3-methyl-2-oxobutanoate hydroxymethyltransferase (MNXR3626_i), EC 2.1.2.11
   (6R)-5,10-methylenetetrahydrofolate + H2O + 3-methyl-2-oxobutanoate <-> (6S)-5,6,7,8-tetrahydrofolate + 2-dehydropantoate  (intracellular)
   Genes: ECENHK_04140

6. (R)-Pantoate:NADP+ 2-oxidoreductase (MNXR1788_i), EC 1.1.1.169
   H(+) + NADPH + 2-dehydropantoate <-> NADP(+) + (R)-pantoate  (intracellular)
   Genes: ECENHK_05080 or ECENHK_05735

7. (R)-Pantoate:beta-alanine ligase (AMP-forming) (MNXR4088_i), EC 6.3.2.1
   H(+) + diphosphate(3-) + AMP + (R)-pantothenate <-> beta-alanine zwitterion + ATP + (R)-pantoate  (intracellular)
   Genes: ECENHK_04135

8. L-aspartate 1-carboxy-lyase (beta-alanine-forming) (MNXR855_i), EC 4.1.1.11, 4.1.1.15
   H(+) + L-aspartate(1-) <-> CO(2) + beta-alanine zwitterion  (intracellular)
   Genes: ECENHK_04130

9. Pantothenate amidohydrolase (MNXR6078_i), EC 3.5.1.22
   H2O + (R)-pantothenate <-> beta-alanine zwitterion + (R)-pantoate  (intracellular)
   Genes: ECENHK_04135

10. N-[(R)-4'-Phosphopantothenoyl]-L-cysteine carboxy-lyase (MNXR4382_i), EC 4.1.1.36
   H(+) + N-[(R)-4-phosphonatopantothenoyl]-L-cysteinate <-> CO(2) + D-pantetheine 4'-phosphate  (intracellular)
   Genes: ECENHK_00685

11. [Acyl-carrier-protein] 4'-pantetheine-phosphohydrolase (MNXR35616_i), EC 3.1.4.14
   H2O + holo-[acyl-carrier protein] <-> apo-[acyl-carrier protein] + D-pantetheine 4'-phosphate  (intracellular)
   Genes: ECENHK_04975

12. CoA:apo-[acyl-carrier-protein] pantetheinephosphotransferase (MNXR35618_i), EC 2.7.8.-, 2.7.8.7
   CoA + apo-[acyl-carrier protein] <-> adenosine 3',5'-bisphosphate + holo-[acyl-carrier protein]  (intracellular)
   Genes: ECENHK_16660 or ECENHK_20860

13. ATP:pantothenate 4'-phosphotransferase (MNXR5843_i), EC 2.7.1.33, 2.7.1.34
   H(+) + D-pantetheine 4'-phosphate + ADP <-> pantetheine + ATP  (intracellular)
   Genes: ECENHK_01120

14. ATP:pantetheine-4'-phosphate adenylyltransferase (MNXR4514_i), EC 2.7.7.3
   H(+) + ATP + D-pantetheine 4'-phosphate <-> diphosphate(3-) + 3'-dephospho-CoA(2-)  (intracellular)
   Genes: ECENHK_00710

15. ATP:dephospho-CoA 3'-phosphotransferase (MNXR1772_i), EC 2.7.1.24
   H(+) + CoA + ADP <-> ATP + 3'-dephospho-CoA(2-)  (intracellular)
   Genes: ECENHK_03910

16. Dephospho-CoA nucleotidohydrolase (MNXR1773_i), EC 3.6.1.9
   H2O + 3'-dephospho-CoA(2-) <-> 2 H(+) + AMP + D-pantetheine 4'-phosphate  (intracellular)
   Genes: ECENHK_00710

17. (R)-4'-Phosphopantothenate:L-cysteine ligase (MNXR4401_i), EC 6.3.2.5
   H(+) + diphosphate(3-) + AMP + N-[(R)-4-phosphonatopantothenoyl]-L-cysteinate <-> ATP + (R)-4'-phosphopantothenate + L-cysteine zwitterion  (intracellular)
   Genes: ECENHK_00685

18. (R)-4'-Phosphopantothenate:L-cysteine ligase (MNXR4400_i), EC 6.3.2.5
   (R)-4'-phosphopantothenate + L-cysteine zwitterion + CTP(3-) <-> H(+) + diphosphate(3-) + CMP + N-[(R)-4-phosphonatopantothenoyl]-L-cysteinate  (intracellular)
   Genes: ECENHK_00685

19. ATP:pantothenate 4'-phosphotransferase (MNXR15661_i), EC 2.7.1.33
   H(+) + N-[(R)-4-phosphonatopantothenoyl]-L-cysteinate + ADP <-> ATP + N-[(R)-pantothenoyl]-L-cysteinate  (intracellular)
   Genes: ECENHK_01120

20. ATP:pantothenate 4'-phosphotransferase (MNXR4362_i), EC 2.7.1.33
   H(+) + (R)-4'-phosphopantothenate + ADP <-> ATP + (R)-pantothenate  (intracellular)
   Genes: ECENHK_01120